Alanine, aspartate and glutamate metabolism in Escherichia coli (strain K12 / DH10B)
Subsystem of Path2Models BMID000000141304, a genome-scale metabolic model of Escherichia coli (strain K12 / DH10B). It holds 30 reactions and 32 genes.
The model assigns no subsystems; reactions are grouped by the KEGG pathway of their KEGG reaction, so a group may be only a fragment of its pathway. Arrows are two-way because the pipeline did not curate directions.

1. 5-phosphoribosylamine:diphosphate phospho-alpha-D-ribosyltransferase (glutamate-amidating), EC 2.4.2.14
   H2O + L-glutamine zwitterion + 5-phosphoribosyl diphosphate <=> diphosphate(3-) + 5-phosphonato-D-ribosylaminium(1-) + L-glutamate  (intracellular)
   Genes: ECDH10B_2474
   KEGG R01072

2. hydrogen-carbonate:L-glutamine amido-ligase (ADP-forming, carbamate-phosphorylating), EC 6.3.5.5
   H2O + 2 ATP + L-glutamine zwitterion + bicarbonate <=> 2 H(+) + carbamoyl phosphate(2-) + 2 ADP + L-glutamate + phosphate  (intracellular)
   Genes: ECDH10B_0033 or ECDH10B_0034
   KEGG R00575

3. carbamoyl-phosphate:L-aspartate carbamoyltransferase, EC 2.1.3.2
   H(+) + N-carbamoyl-L-aspartate(2-) + phosphate <=> carbamoyl phosphate(2-) + L-aspartate(1-)  (intracellular)
   Genes: ECDH10B_4439 or ECDH10B_4440
   KEGG R01397

4. IMP:L-aspartate ligase (GDP-forming), EC 6.3.4.4
   H(+) + IMP(2-) + L-aspartate(1-) + GTP <=> 2 H(+) + GDP(2-) + N(6)-(1,2-dicarboxylatoethyl)-AMP(4-) + phosphate  (intracellular)
   Genes: ECDH10B_4372
   KEGG R01135

5. N6-(1,2-dicarboxyethyl)AMP AMP-lyase (fumarate-forming), EC 4.3.2.2
   AMP + fumarate(2-) <=> N(6)-(1,2-dicarboxylatoethyl)-AMP(4-)  (intracellular)
   Genes: ECDH10B_1203
   KEGG R01083

6. L-aspartate:ammonia ligase (AMP-forming), EC 6.3.1.1, 6.3.5.4
   H(+) + diphosphate(3-) + AMP + L-asparagine zwitterion <=> NH4(+) + ATP + L-aspartate(1-)  (intracellular)
   Genes: ECDH10B_3932 or ECDH10B_0739 or ECDH10B_1905 or ECDH10B_3132
   KEGG R00483

7. L-aspartate:L-glutamine amido-ligase (AMP-forming), EC 6.3.5.4
   H2O + ATP + L-glutamine zwitterion + L-aspartate(1-) <=> H(+) + diphosphate(3-) + AMP + L-asparagine zwitterion + L-glutamate  (intracellular)
   Genes: ECDH10B_0739 or ECDH10B_1905 or ECDH10B_3132 or ECDH10B_3932 or ECDH10B_3387 or ECDH10B_3388
   KEGG R00578

8. L-Asparagine amidohydrolase, EC 3.5.1.1, 3.5.1.38, 3.5.5.4
   NH4(+) + L-aspartate(1-) <=> L-asparagine zwitterion + H2O  (intracellular)
   Genes: ECDH10B_1905 or ECDH10B_3132 or ECDH10B_0739 or ECDH10B_3932
   KEGG R00485

9. L-Aspartate:2-oxoglutarate aminotransferase, EC 2.6.1.1
   oxaloacetate + L-glutamate <=> 2-oxoglutarate + L-aspartate(1-)  (intracellular)
   Genes: ECDH10B_0998 or ECDH10B_2452
   KEGG R00355

10. L-Alanine:2-oxoglutarate aminotransferase, EC 2.6.1.2
   pyruvate + L-glutamate <=> 2-oxoglutarate + L-alanine zwitterion  (intracellular)
   Genes: ECDH10B_2452 or ECDH10B_0998
   KEGG R00258

11. L-Glutamate:NADP+ oxidoreductase (transaminating), EC 1.4.1.13
   H(+) + 2-oxoglutarate + L-glutamine zwitterion + NADPH <=> NADP(+) + 2 L-glutamate  (intracellular)
   Genes: ECDH10B_3387 or ECDH10B_3388 or ECDH10B_0998 or ECDH10B_1899 or ECDH10B_0739
   KEGG R00114

12. L-glutamate:NAD+ oxidoreductase (transaminating), EC 1.4.1.14
   H(+) + NADH(2-) + 2-oxoglutarate + L-glutamine zwitterion <=> NAD(+) + 2 L-glutamate  (intracellular)
   Genes: ECDH10B_3387 or ECDH10B_3388 or ECDH10B_0998 or ECDH10B_1899 or ECDH10B_0739
   KEGG R00093

13. L-Glutamate:NADP+ oxidoreductase (deaminating), EC 1.4.1.13, 1.4.1.2, 1.4.1.3, 1.4.1.4
   H2O + NADP(+) + L-glutamate <=> H(+) + NH4(+) + 2-oxoglutarate + NADPH  (intracellular)
   Genes: ECDH10B_1899 or ECDH10B_0998 or ECDH10B_3387 or ECDH10B_3388
   KEGG R00248

14. 4-aminobutanoate:2-oxoglutarate aminotransferase, EC 2.6.1.19
   4-oxobutanoate + L-glutamate <=> 4-aminobutanoate + 2-oxoglutarate  (intracellular)
   Genes: ECDH10B_1419 or ECDH10B_2829
   KEGG R01648

15. L-glutamate 1-carboxy-lyase (4-aminobutanoate-forming), EC 4.1.1.15, 4.1.1.19
   H(+) + L-glutamate <=> CO(2) + 4-aminobutanoate  (intracellular)
   Genes: ECDH10B_1624 or ECDH10B_3694
   KEGG R00261

16. 4-aminobutyrate transaminase (pyruvate dependent), EC 2.6.1.-, 2.6.1.96
   4-oxobutanoate + L-alanine zwitterion <=> 4-aminobutanoate + pyruvate  (intracellular)
   Genes: ECDH10B_1419 or ECDH10B_2829
   KEGG R10178

17. L-Alanine:glyoxylate aminotransferase, EC 2.6.1.44
   pyruvate + glycine <=> L-alanine zwitterion + glyoxylate  (intracellular)
   Genes: ECDH10B_2452
   KEGG R00369

18. L-Alanine:NAD+ oxidoreductase (deaminating), EC 1.4.1.1
   H2O + L-alanine zwitterion + NAD(+) <=> H(+) + NADH(2-) + NH4(+) + pyruvate  (intracellular)
   Genes: ECDH10B_2452
   KEGG R00396

19. (S)-1-pyrroline-5-carboxylate:NAD+ oxidoreductase, EC 1.5.1.-, 1.5.1.12
   2 H2O + (S)-1-pyrroline-5-carboxylate + NAD(+) <=> H(+) + NADH(2-) + L-glutamate  (intracellular)
   Genes: ECDH10B_1086
   KEGG R00707

20. L-Glutamate:ammonia ligase (ADP-forming), EC 6.3.1.2
   H(+) + L-glutamine zwitterion + ADP + phosphate <=> NH4(+) + ATP + L-glutamate  (intracellular)
   Genes: ECDH10B_4060 or ECDH10B_0442 or ECDH10B_1655
   KEGG R00253

21. L-Glutamine amidohydrolase, EC 1.4.1.13, 1.4.7.1, 3.5.1.2, 3.5.1.38, 4.3.3.6, 6.3.5.4, 6.3.5.5
   H2O + L-glutamine zwitterion <=> NH4(+) + L-glutamate  (intracellular)
   Genes: ECDH10B_0442 or ECDH10B_1655 or ECDH10B_4060
   KEGG R00256

22. (S)-1-pyrroline-5-carboxylate:NADP+ oxidoreductase, EC 1.5.1.12
   2 H2O + (S)-1-pyrroline-5-carboxylate + NADP(+) <=> H(+) + NADPH + L-glutamate  (intracellular)
   Genes: ECDH10B_1086
   KEGG R00708

23. L-glutamate:NAD+ oxidoreductase (deaminating), EC 1.4.1.2, 1.4.1.3, 1.4.1.4
   H2O + NAD(+) + L-glutamate <=> H(+) + NADH(2-) + NH4(+) + 2-oxoglutarate  (intracellular)
   Genes: ECDH10B_1899 or ECDH10B_0998 or ECDH10B_3387 or ECDH10B_3388
   KEGG R00243

24. L-Aspartic acid:oxygen oxidoreductase (deaminating), EC 1.4.3.15, 1.4.3.16, 1.4.3.2
   H2O + dioxygen + L-aspartate(1-) <=> NH4(+) + hydrogen peroxide + oxaloacetate  (intracellular)
   Genes: ECDH10B_2742
   KEGG R00357

25. L-Aspartate ammonia-lyase, EC 3.5.1.38, 4.3.1.1
   NH4(+) + fumarate(2-) <=> L-aspartate(1-)  (intracellular)
   Genes: ECDH10B_4332
   KEGG R00490

26. L-Citrulline:L-aspartate ligase (AMP-forming), EC 6.3.4.5
   H(+) + diphosphate(3-) + AMP + (N(omega)-L-arginino)succinate(1-) <=> L-citrulline zwitterion + ATP + L-aspartate(1-)  (intracellular)
   Genes: ECDH10B_3346
   KEGG R01954

27. L-alanine:oxaloacetate aminotransferase, EC 2.6.1.12
   pyruvate + L-aspartate(1-) <=> L-alanine zwitterion + oxaloacetate  (intracellular)
   Genes: ECDH10B_2452
   KEGG R00400

28. Carbon-dioxide:ammonia ligase (ADP-forming,carbamate-phosphorylating), EC 6.3.4.16
   3 H(+) + carbamoyl phosphate(2-) + 2 ADP + phosphate <=> CO(2) + NH4(+) + H2O + 2 ATP  (intracellular)
   Genes: ECDH10B_0477 or ECDH10B_3049
   KEGG R00149

29. L-glutamine:D-fructose-6-phosphate isomerase (deaminating), EC 2.6.1.16
   L-glutamine zwitterion + beta-D-fructofuranose 6-phosphate(2-) <=> 2-ammonio-2-deoxy-D-glucopyranose 6-phosphate(1-) + L-glutamate  (intracellular)
   Genes: ECDH10B_0743 or ECDH10B_1192
   KEGG R00768

30. 2-(Nomega-L-arginino)succinate arginine-lyase (fumarate-forming), EC 4.3.2.1
   L-argininium(1+) + fumarate(2-) <=> (N(omega)-L-arginino)succinate(1-)  (intracellular)
   Genes: ECDH10B_4148
   KEGG R01086